Lipids in an organism or community that the file does not name
Subsystem of lane121s003977_shovill (franciscozorrilla/soil_auxo), a genome-scale metabolic model of an organism or community that the file does not name. It holds 3 reactions and 10 genes.
The model file names no subsystems; reactions are grouped by the subsystem or pathway that their identifiers have in BiGG, VMH, KEGG or MetaCyc, so a group may be only a fragment of its pathway.

- 2-Methylprop-2-enoyl-CoA + H2O + H+ <-> S 3 Hydroxyisobutyryl CoA C25H38N7O18P3S in the cytosol. Enoyl CoA hydratase  bacterial (EC 4.2.1.17), no gene assigned.
- Acetoacetyl-CoA + H+ + NADH <-> S 3 Hydroxybutyryl CoA + NAD+ in the cytosol. 3 hydroxyacyl CoA dehydrogenase  acetoacetyl CoA (EC 1.1.1.35), encoded by contig00008_39.
- Acetyl-CoA + 17 H+ + 6 Malonyl CoA + 12 NADPH -> 6 CO2 + 7 CoA + 5 H2O + 12 NADP+ + Tetradecanoate (n-C14:0) in the cytosol. B-ketoacyl synthetase (n-C14:0) (EC 2.3.1.41), encoded by (contig00001_83 and contig00001_84 and contig00001_85 and contig00001_87 and contig00014_3 and contig00014_8) or (contig00001_84 and contig00001_85 and contig00001_87 and contig00003_47 and contig00017_76 and contig00042_47).

Genes: contig00008_39, contig00001_83, contig00001_84, contig00001_85, contig00001_87, contig00014_3, contig00014_8, contig00003_47, contig00017_76, contig00042_47